Cardiolipin Biosynthesis CL(a-15:0/17:0/i-18:0/a-25:0) (SMP0302588)

Organism: Mus musculus
Category: Metabolite Pathway / Metabolic

Description:
Cardiolipin (CL) is an important component of the inner mitochondrial membrane where it constitutes about 20% of the total lipid composition. It is essential for the optimal function of numerous enzymes that are involved in mitochondrial energy metabolism (Wikipedia). Cardiolipin biosynthesis occurs mainly in the mitochondria, but there also exists an alternative synthesis route for CDP-diacylglycerol that takes place in the endoplasmic reticulum. This second route may supplement this pathway. All membrane-localized enzymes are coloured dark green in the image. First, dihydroxyacetone phosphate (or glycerone phosphate) from glycolysis is used by the cytosolic enzyme glycerol-3-phosphate dehydrogenase [NAD(+)] to synthesize sn-glycerol 3-phosphate. Second, the mitochondrial outer membrane enzyme glycerol-3-phosphate acyltransferase esterifies an acyl-group to the sn-1 position of sn-glycerol 3-phosphate to form 1-acyl-sn-glycerol 3-phosphate (lysophosphatidic acid or LPA). Third, the enzyme 1-acyl-sn-glycerol-3-phosphate acyltransferase converts LPA into phosphatidic acid (PA or 1,2-diacyl-sn-glycerol 3-phosphate) by esterifying an acyl-group to the sn-2 position of the glycerol backbone. PA is then transferred to the inner mitochondrial membrane to continue cardiolipin synthesis. Fourth, magnesium-dependent phosphatidate cytidylyltransferase catalyzes the conversion of PA into CDP-diacylglycerol. Fifth, CDP-diacylglycerol--glycerol-3-phosphate 3-phosphatidyltransferase synthesizes phosphatidylglycerophosphate (PGP). Sixth, phosphatidylglycerophosphatase and protein-tyrosine phosphatase dephosphorylates PGP to form phosphatidylglycerol (PG). Last, cardiolipin synthase catalyzes the synthesis of cardiolipin by transferring a phosphatidyl group from a second CDP-diacylglycerol to PG. It requires a divalent metal cation cofactor.

References:
PMID 3027100, PMID 3755721, PMID 3015943, PMID 1721057, PMID 16682971, PMID 16141072